AGORA2 Bifidobacterium breve MCC 1094: Plant polysaccharide degradation
Organism: Bifidobacterium breve MCC 1094
11 reactions and 5 genes.

reaction | equation | compartment | EC | gene rule | PMID
Cellotetraose degradation | Cellotetrose + 3 Water → 4 D-glucose | cytosol | - | - | -
Beta-galactosidase (galactan), assumed extracellular | Galactan (ECMDB21653) + 4 Water → 4 D-Galactose | extracellular space | - | - | -
Beta-2-1 fructan degradation, extracellular | 2 Water + Kestose (2 fru, 1 glc inulin-type fructo-oligosaccharide) → 2 D-Fructose + D-glucose | extracellular space | 3.2.1.65 | - | -
Beta-2-1 fructan degradation, extracellular | 4 Water + Kestopentaose (4 fru, 1 glc inulin-type fructo-oligosaccharide) → 4 D-Fructose + D-glucose | extracellular space | 3.2.1.65 | - | -
Beta-2-1 fructan degradation, extracellular | 3 Water + Kestotetraose (3 fru, 1 glc inulin-type fructo-oligosaccharide) → 3 D-Fructose + D-glucose | extracellular space | 3.2.1.65 | - | -
a-galactosidase (stachyose) | Water + Stachyose ⇌ D-Galactose + Raffinose | cytosol | 3.2.1.22 | BBM1094_RS07285 or BBM1094_RS03930 | -
Raffinose galactohydrolase | Water + Raffinose → D-Galactose + Sucrose | cytosol | 3.2.1.22 | BBM1094_RS07285 or BBM1094_RS03930 | -
sucrose hydrolyzing enzyme | Water + Sucrose → D-Fructose + D-glucose | cytosol | 3.2.1.26 | BBM1094_RS00155 or BBM1094_RS03905 | -
raffinose hydrolyzing enzyme | Water + Raffinose → D-Fructose + Melibiose | cytosol | 3.2.1.26 | BBM1094_RS04345 | -
a-galactosidase (melibiose) | Water + Melibiose → D-Galactose + D-glucose | cytosol | 3.2.1.22 | BBM1094_RS07285 or BBM1094_RS03930 | -
Xylotetraose degradation | 4 Water + Xylooligosaccharide, xylotetraose → 4 aldehydo-D-xylose | cytosol | - | - | -